Arginine and proline metabolism in Staphylococcus aureus M0006
Subsystem of AGORA2 Staphylococcus aureus M0006, a genome-scale metabolic model of Staphylococcus aureus M0006, version 2.01. It holds 24 reactions and 25 genes.

reaction | equation | compartment | EC | gene rule | PMID
5DOAN: 5-deoxyadenosine nuclosidase | 5-Deoxyadenosine + Water → 5-deoxyribose + Adenine | cytosol | - | - | -
ACOTA: acetylornithine transaminase | N(2)-acetyl-L-ornithine + 2-Oxoglutarate ⇌ 2-acetamido-5-oxopentanoate + L-glutamate | cytosol | 2.6.1.11 | 1158507.3.949_7.peg | -
ORNTAC: ornithine transacetylase | N(2)-acetyl-L-ornithine + L-glutamate ⇌ N-acetyl-L-glutamate(2-) + Ornithine | cytosol | 2.3.1.35 | 1158507.3.97_17.peg | -
ACGK: acetylglutamate kinase | N-acetyl-L-glutamate(2-) + ATP → N-acetyl-L-gamma-glutamyl phosphate(3-) + ADP | cytosol | 2.7.2.8 | 1158507.3.948_19_1.peg | -
ORNTA: ornithine transaminase | 2-Oxoglutarate + Ornithine → L-Glutamate 5-semialdehyde + L-glutamate | cytosol | 2.6.1.13 | UEU_RS08825 | -
ADMDC: Adenosylmethionine Decarboxylase | S-Adenosyl-L-methionine + proton → S-Adenosylmethioninamine + Carbon dioxide | cytosol | 4.1.1.50 | - | -
ALPHNH: allophanate hydrolase | Allophanate + Water + 3 proton → 2 Carbon dioxide + 2 Ammonium | cytosol | 3.5.1.54 | (UEU_RS11605 or UEU_RS16300) and (UEU_RS11600 or UEU_RS16305) | -
AMID: amidase | 4-Guanidinobutanamide + Water → 4-Guanidinobutanoate + Ammonium | cytosol | 3.5.1.4 | UEU_RS04655 | -
AMID2: amidase | Water + 2-Phenylacetamide → Ammonium + phenylacetate | cytosol | 3.5.1.4 | UEU_RS04655 | -
AMID4: amidase | Acetamide + Water → Acetate + Ammonium | cytosol | 3.5.1.4 | UEU_RS04655 | -
AMID5: amidase | Acrylamide + Water → acrylate + Ammonium | cytosol | 3.5.1.4 | UEU_RS04655 | -
ARGDA: Arginine deiminase | L-arginine + Water → L-citrulline + Ammonium | cytosol | 3.5.3.6 | UEU_RS07605 | -
ARGDC: arginine decarboxylase | L-arginine + proton → agmatinium(2+) + Carbon dioxide | cytosol | 4.1.1.19 | UEU_RS10375 | -
AGMT: agmatinase | agmatinium(2+) + Water → Putrescine + Urea | cytosol | 3.5.3.11 | - | -
UREA: urease | Water + 2 proton + Urea → Carbon dioxide + 2 Ammonium | cytosol | 3.5.1.5 | (UEU_RS05915 and UEU_RS05905 and UEU_RS05910) or (UEU_RS05920 and UEU_RS05925 and UEU_RS05935 and UEU_RS05930) | -
CBMKr: Carbamate kinase | ATP + Carbon dioxide + Ammonium ⇌ ADP + Carbamoyl phosphate + 2 proton | cytosol | 2.7.2.2 | UEU_RS13870 or UEU_RS07590 | -
EHGLAT: L-Erythro-4-Hydroxyglutamate:2-Oxoglutarate Aminotransferase | 2-Oxoglutarate + erythro-4-hydroxy-L-glutamate(1-) → 4-hydroxy-2-oxoglutarate(2-) + L-glutamate | cytosol | 2.6.1.1 | UEU_RS04285 | -
MTAN: methylthioadenosine nucleosidase | 5-Methylthioadenosine + Water → 5-Methylthio-D-ribose + Adenine | cytosol | 3.2.2.16 | UEU_RS16250 and UEU_RS16250 | -
NOS1: Nitric Oxide Synthase (Intermediate Forming) | L-arginine + proton + Nicotinamide adenine dinucleotide phosphate - reduced + O2 → Water + Nicotinamide adenine dinucleotide phosphate + N-(omega)-Hydroxyarginine | cytosol | 1.14.13.39 | UEU_RS17945 | -
NWHARGOX: N-(omega)-Hydroxyarginine,NADPH:oxygen oxidoreductase (nitric-oxide-forming) | Nicotinamide adenine dinucleotide phosphate - reduced + 2 N-(omega)-Hydroxyarginine + 2 O2 → 2 L-citrulline + 2 Water + proton + Nicotinamide adenine dinucleotide phosphate + 2 Nitric oxide | cytosol | 1.14.13.165 | UEU_RS17945 | -
P5CRyr: L-ProlineNADP+ 5-oxidoreductase | Nicotinamide adenine dinucleotide phosphate + L-proline ⇌ 1-Pyrroline-5-carboxylate + 2 proton + Nicotinamide adenine dinucleotide phosphate - reduced | cytosol | 1.5.1.2 | UEU_RS15785 | -
PRO1x: L-ProlineNAD+ 5-Oxidoreductase | Nicotinamide adenine dinucleotide + L-proline → 1-Pyrroline-5-carboxylate + 2 proton + Nicotinamide adenine dinucleotide - reduced | cytosol | 1.5.1.2, 1.5.99.8 | UEU_RS15785 | -
PROD2: Proline Dehydrogenase | Flavin adenine dinucleotide oxidized + L-proline → 1-Pyrroline-5-carboxylate + Flavin adenine dinucleotide reduced + proton | cytosol | 1.5.-.-, 1.5.99.8 | UEU_RS17050 | -
PROD3: Proline dehydrogenase (trans-4-Hydroxy-L-proline) | trans-4-hydroxy-L-proline + Flavin adenine dinucleotide oxidized ⇌ L-1-Pyrroline-3-hydroxy-5-carboxylate + Flavin adenine dinucleotide reduced + proton | cytosol | 1.5.99.8 | UEU_RS17050 | -